A KEGG organism pathway
Organism: Vibrio cholerae O1 M66-2 (Prokaryotes > Bacteria > other Gammaproteobacteria > Vibrio) (part 2 of 8)
Projected from a reference pathway through KEGG orthologs, so not all of it need apply to this organism.

Reaction sequence 6:
8. Succinate <=> Fumarate. Quinone + Succinate <=> Hydroquinone + Fumarate (R02164, EC 1.3.5.1). Catalysed by succinate dehydrogenase flavoprotein subunit: sdhA (VCM66_2013); succinate dehydrogenase iron-sulfur subunit: sdhB (VCM66_2012); succinate dehydrogenase cytochrome b subunit: sdhC (VCM66_2015); succinate dehydrogenase membrane anchor subunit: sdhD (VCM66_2014); succinate dehydrogenase flavoprotein subunit: frdA (VCM66_2576); succinate dehydrogenase iron-sulfur subunit: frdB (VCM66_2577); succinate dehydrogenase subunit C: frdC (VCM66_2578); succinate dehydrogenase subunit D: frdD (VCM66_2579).
9. Fumarate <=> (S)-Malate. (S)-Malate <=> Fumarate + H2O (R01082, EC 4.2.1.2). Catalysed by fumarate hydratase, class I: VCM66_1259; fumarate hydratase, class II: fumC (VCM66_1513).
10. (S)-Malate <=> Oxaloacetate. (S)-Malate + NAD+ <=> Oxaloacetate + NADH + H+ (R00342, EC 1.1.1.37). Catalysed by malate dehydrogenase: mdh (VCM66_0417).

Reaction sequence 7:
1. Pyruvate <=> (S)-2-Acetolactate. (S)-2-Acetolactate + CO2 <=> 2 Pyruvate (R00226, EC 2.2.1.6). Catalysed by acetolactate synthase I/II/III large subunit: ilvG (VCM66_0031), alsS (VCM66_1530), ilvI (VCM66_2405); acetolactate synthase I/III small subunit: ilvH (VCM66_2404); acetolactate synthase II small subunit: ilvM (VCM66_0030).
2. (S)-2-Acetolactate <=> 3-Hydroxy-3-methyl-2-oxobutanoic acid (R05071, EC 1.1.1.86). Catalysed by ketol-acid reductoisomerase: ilvC (VCM66_0161).
3. 3-Hydroxy-3-methyl-2-oxobutanoic acid => (R)-2,3-Dihydroxy-3-methylbutanoate. (R)-2,3-Dihydroxy-3-methylbutanoate + NADP+ <=> 3-Hydroxy-3-methyl-2-oxobutanoic acid + NADPH + H+ (R04440, EC 1.1.1.86). Catalysed by ketol-acid reductoisomerase: ilvC.
  Alternative to steps 2-3: (S)-2-Acetolactate => (R)-2,3-Dihydroxy-3-methylbutanoate. (R)-2,3-Dihydroxy-3-methylbutanoate + NADP+ <=> (S)-2-Acetolactate + NADPH + H+ (R04439, EC 1.1.1.86). Catalysed by ketol-acid reductoisomerase: ilvC.
4. (R)-2,3-Dihydroxy-3-methylbutanoate <=> 3-Methyl-2-oxobutanoic acid. (R)-2,3-Dihydroxy-3-methylbutanoate <=> 3-Methyl-2-oxobutanoic acid + H2O (R04441, EC 4.2.1.9). Catalysed by dihydroxy-acid dehydratase: ilvD (VCM66_0028).
5. 3-Methyl-2-oxobutanoic acid <=> L-Valine. L-Valine + 2-Oxoglutarate <=> 3-Methyl-2-oxobutanoic acid + L-Glutamate (R01214, EC 2.6.1.42). Catalysed by branched-chain amino acid aminotransferase: ilvE (VCM66_0029).
6. New starting compound: 2-Oxobutanoate <=> (S)-2-Aceto-2-hydroxybutanoate. Pyruvate + 2-Oxobutanoate <=> (S)-2-Aceto-2-hydroxybutanoate + CO2 (R08648, EC 2.2.1.6). Catalysed by acetolactate synthase I/II/III large subunit: ilvG, alsS, ilvI; acetolactate synthase I/III small subunit: ilvH; acetolactate synthase II small subunit: ilvM.
7. (S)-2-Aceto-2-hydroxybutanoate <=> (R)-3-Hydroxy-3-methyl-2-oxopentanoate (R05069, EC 1.1.1.86). Catalysed by ketol-acid reductoisomerase: ilvC.
8. (R)-3-Hydroxy-3-methyl-2-oxopentanoate => (R)-2,3-Dihydroxy-3-methylpentanoate. (R)-2,3-Dihydroxy-3-methylpentanoate + NADP+ <=> (R)-3-Hydroxy-3-methyl-2-oxopentanoate + NADPH + H+ (R05068, EC 1.1.1.86). Catalysed by ketol-acid reductoisomerase: ilvC.
9. (R)-2,3-Dihydroxy-3-methylpentanoate <=> (S)-3-Methyl-2-oxopentanoic acid. (R)-2,3-Dihydroxy-3-methylpentanoate <=> (S)-3-Methyl-2-oxopentanoic acid + H2O (R05070, EC 4.2.1.9). Catalysed by dihydroxy-acid dehydratase: ilvD.
10. (S)-3-Methyl-2-oxopentanoic acid <=> L-Isoleucine. L-Isoleucine + 2-Oxoglutarate <=> (S)-3-Methyl-2-oxopentanoic acid + L-Glutamate (R02199, EC 2.6.1.42). Catalysed by branched-chain amino acid aminotransferase: ilvE.

Reaction sequence 8:
1. L-Glutamate <=> L-Glutamyl-tRNA(Glu). tRNA(Glu) + L-Glutamate + ATP <=> L-Glutamyl-tRNA(Glu) + Diphosphate + AMP (R05578, EC 6.1.1.17). Catalysed by glutamyl-tRNA synthetase: gltX (VCM66_2137).
2. L-Glutamyl-tRNA(Glu) <=> (S)-4-Amino-5-oxopentanoate. L-Glutamyl-tRNA(Glu) + NADPH + H+ <=> (S)-4-Amino-5-oxopentanoate + tRNA(Glu) + NADP+ (R04109, EC 1.2.1.70). Catalysed by glutamyl-tRNA reductase: hemA (VCM66_2103).
3. (S)-4-Amino-5-oxopentanoate <=> 5-Aminolevulinate. 5-Aminolevulinate <=> (S)-4-Amino-5-oxopentanoate (R02272, EC 5.4.3.8). Catalysed by glutamate-1-semialdehyde 2,1-aminomutase: hemL (VCM66_0584).
4. 5-Aminolevulinate <=> Porphobilinogen. 2 5-Aminolevulinate <=> Porphobilinogen + 2 H2O (R00036, EC 4.2.1.24). Catalysed by porphobilinogen synthase: hemB (VCM66_0105).
5. Porphobilinogen <=> Hydroxymethylbilane. 4 Porphobilinogen + H2O <=> Hydroxymethylbilane + 4 Ammonia (R00084, EC 2.5.1.61). Catalysed by hydroxymethylbilane synthase: hemC (VCM66_0120).
6. Hydroxymethylbilane <=> Uroporphyrinogen III. Hydroxymethylbilane <=> Uroporphyrinogen III + H2O (R03165, EC 4.2.1.75). Catalysed by uroporphyrinogen-III synthase: hemD (VCM66_0119).
7. Uroporphyrinogen III <=> Coproporphyrinogen III. Uroporphyrinogen III <=> Coproporphyrinogen III + 4 CO2 (R03197, EC 4.1.1.37). Catalysed by uroporphyrinogen decarboxylase: hemE (VCM66_0316).
8. Coproporphyrinogen III <=> Protoporphyrinogen IX. Coproporphyrinogen III + Oxygen <=> Protoporphyrinogen IX + 2 CO2 + 2 H2O (R03220, EC 1.3.3.3). Catalysed by coproporphyrinogen III oxidase: hemF (VCM66_0055). Alternatively: Coproporphyrinogen III + 2 S-Adenosyl-L-methionine <=> Protoporphyrinogen IX + 2 CO2 + 2 L-Methionine + 2 5'-Deoxyadenosine (R06895, EC 1.3.98.3). Catalysed by oxygen-independent coproporphyrinogen III oxidase: hemN (VCM66_0116).
9. Protoporphyrinogen IX <=> Protoporphyrin. Protoporphyrinogen IX + 3 Quinone <=> Protoporphyrin + 3 Hydroquinone (R09489, EC 1.3.5.3). Catalysed by menaquinone-dependent protoporphyrinogen oxidase: hemG (VCM66_2675).
10. Protoporphyrin <=> Heme. Protoporphyrin + Fe2+ <=> Heme + 2 H+ (R00310, EC 4.98.1.1). Catalysed by protoporphyrin/coproporphyrin ferrochelatase: hemH (VCM66_0943).

Reaction sequence 9:
1. 5-Phospho-alpha-D-ribose 1-diphosphate <=> 1-(5-Phospho-D-ribosyl)-ATP. 1-(5-Phospho-D-ribosyl)-ATP + Diphosphate <=> ATP + 5-Phospho-alpha-D-ribose 1-diphosphate (R01071, EC 2.4.2.17). Catalysed by ATP phosphoribosyltransferase: hisG (VCM66_1088).
2. 1-(5-Phospho-D-ribosyl)-ATP <=> Phosphoribosyl-AMP. 1-(5-Phospho-D-ribosyl)-ATP + H2O <=> Phosphoribosyl-AMP + Diphosphate (R04035, EC 3.6.1.31). Catalysed by phosphoribosyl-AMP cyclohydrolase / phosphoribosyl-ATP pyrophosphohydrolase: hisI (VCM66_1095).
3. Phosphoribosyl-AMP <=> 5-(5-Phospho-D-ribosylaminoformimino)-1-(5-phosphoribosyl)-imidazole-4-carboxamide. Phosphoribosyl-AMP + H2O <=> 5-(5-Phospho-D-ribosylaminoformimino)-1-(5-phosphoribosyl)-imidazole-4-carboxamide (R04037, EC 3.5.4.19). Catalysed by phosphoribosyl-AMP cyclohydrolase / phosphoribosyl-ATP pyrophosphohydrolase: hisI.
4. 5-(5-Phospho-D-ribosylaminoformimino)-1-(5-phosphoribosyl)-imidazole-4-carboxamide <=> N-(5'-Phospho-D-1'-ribulosylformimino)-5-amino-1-(5''-phospho-D-ribosyl)-4-imidazolecarboxamide (R04640, EC 5.3.1.16). Catalysed by phosphoribosylformimino-5-aminoimidazole carboxamide ribotide isomerase: hisA (VCM66_1093).
5. N-(5'-Phospho-D-1'-ribulosylformimino)-5-amino-1-(5''-phospho-D-ribosyl)-4-imidazolecarboxamide <=> D-erythro-1-(Imidazol-4-yl)glycerol 3-phosphate. N-(5'-Phospho-D-1'-ribulosylformimino)-5-amino-1-(5''-phospho-D-ribosyl)-4-imidazolecarboxamide + L-Glutamine <=> D-erythro-1-(Imidazol-4-yl)glycerol 3-phosphate + 1-(5'-Phosphoribosyl)-5-amino-4-imidazolecarboxamide + L-Glutamate (R04558, EC 4.3.2.10). Catalysed by imidazole glycerol-phosphate synthase subunit HisF: hisF (VCM66_1094); imidazole glycerol-phosphate synthase subunit HisH: hisH (VCM66_1092).
6. D-erythro-1-(Imidazol-4-yl)glycerol 3-phosphate <=> 3-(Imidazol-4-yl)-2-oxopropyl phosphate. D-erythro-1-(Imidazol-4-yl)glycerol 3-phosphate <=> 3-(Imidazol-4-yl)-2-oxopropyl phosphate + H2O (R03457, EC 4.2.1.19). Catalysed by imidazoleglycerol-phosphate dehydratase / histidinol-phosphatase: hisB (VCM66_1091).
7. 3-(Imidazol-4-yl)-2-oxopropyl phosphate <=> L-Histidinol phosphate. L-Histidinol phosphate + 2-Oxoglutarate <=> 3-(Imidazol-4-yl)-2-oxopropyl phosphate + L-Glutamate (R03243, EC 2.6.1.9). Catalysed by histidinol-phosphate aminotransferase: hisC (VCM66_1090).
8. L-Histidinol phosphate <=> L-Histidinol. L-Histidinol phosphate + H2O <=> L-Histidinol + Orthophosphate (R03013, EC 3.1.3.15). Catalysed by imidazoleglycerol-phosphate dehydratase / histidinol-phosphatase: hisB.
9. L-Histidinol <=> L-Histidinal. L-Histidinol + NAD+ <=> L-Histidinal + NADH + H+ (R03012, EC 1.1.1.23). Catalysed by histidinol dehydrogenase: hisD (VCM66_1089).
10. L-Histidinal <=> L-Histidine. L-Histidinal + H2O + NAD+ <=> L-Histidine + NADH + H+ (R01163, EC 1.1.1.23). Catalysed by histidinol dehydrogenase: hisD.

Reaction sequence 10:
1. L-Aspartate <=> 4-Phospho-L-aspartate. ATP + L-Aspartate <=> ADP + 4-Phospho-L-aspartate (R00480, EC 2.7.2.4). Catalysed by aspartate kinase: lysC (VCM66_0376), VCM66_0505, VCM66_A0781; bifunctional aspartokinase / homoserine dehydrogenase 1: thrA (VCM66_2287); bifunctional aspartokinase / homoserine dehydrogenase 2: metL (VCM66_2604).
2. 4-Phospho-L-aspartate <=> L-Aspartate 4-semialdehyde. L-Aspartate 4-semialdehyde + Orthophosphate + NADP+ <=> 4-Phospho-L-aspartate + NADPH + H+ (R02291, EC 1.2.1.11). Catalysed by aspartate-semialdehyde dehydrogenase: asd (VCM66_1960), VCM66_2030.
3. L-Aspartate 4-semialdehyde <=> (2S,4S)-4-Hydroxy-2,3,4,5-tetrahydrodipicolinate. L-Aspartate 4-semialdehyde + Pyruvate <=> (2S,4S)-4-Hydroxy-2,3,4,5-tetrahydrodipicolinate + H2O (R10147, EC 4.3.3.7). Catalysed by 4-hydroxy-tetrahydrodipicolinate synthase: dapA (VCM66_2080).
4. (2S,4S)-4-Hydroxy-2,3,4,5-tetrahydrodipicolinate <=> 2,3,4,5-Tetrahydrodipicolinate. 2,3,4,5-Tetrahydrodipicolinate + NAD+ + H2O <=> (2S,4S)-4-Hydroxy-2,3,4,5-tetrahydrodipicolinate + NADH + H+ (R04198, EC 1.17.1.8). Catalysed by 4-hydroxy-tetrahydrodipicolinate reductase: dapB (VCM66_2314). Alternatively: 2,3,4,5-Tetrahydrodipicolinate + NADP+ + H2O <=> (2S,4S)-4-Hydroxy-2,3,4,5-tetrahydrodipicolinate + NADPH + H+ (R04199, EC 1.17.1.8). Catalysed by 4-hydroxy-tetrahydrodipicolinate reductase: dapB.
5. 2,3,4,5-Tetrahydrodipicolinate <=> N-Succinyl-2-L-amino-6-oxoheptanedioate. Succinyl-CoA + 2,3,4,5-Tetrahydrodipicolinate + H2O <=> CoA + N-Succinyl-2-L-amino-6-oxoheptanedioate (R04365, EC 2.3.1.117). Catalysed by 2,3,4,5-tetrahydropyridine-2,6-dicarboxylate N-succinyltransferase: dapD (VCM66_2252).
6. N-Succinyl-2-L-amino-6-oxoheptanedioate <=> N-Succinyl-LL-2,6-diaminoheptanedioate. N-Succinyl-LL-2,6-diaminoheptanedioate + 2-Oxoglutarate <=> N-Succinyl-2-L-amino-6-oxoheptanedioate + L-Glutamate (R04475, EC 2.6.1.17). Catalysed by acetylornithine/N-succinyldiaminopimelate aminotransferase: argD (VCM66_2538).
7. N-Succinyl-LL-2,6-diaminoheptanedioate <=> LL-2,6-Diaminoheptanedioate. N-Succinyl-LL-2,6-diaminoheptanedioate + H2O <=> Succinate + LL-2,6-Diaminoheptanedioate (R02734, EC 3.5.1.18). Catalysed by succinyl-diaminopimelate desuccinylase: dapE (VCM66_2075).
8. LL-2,6-Diaminoheptanedioate <=> meso-2,6-Diaminoheptanedioate (R02735, EC 5.1.1.7). Catalysed by diaminopimelate epimerase: dapF (VCM66_0126).
9. meso-2,6-Diaminoheptanedioate <=> L-Lysine. meso-2,6-Diaminoheptanedioate <=> L-Lysine + CO2 (R00451, EC 4.1.1.20). Catalysed by diaminopimelate decarboxylase: lysA (VCM66_0125).

Reaction sequence 11 (genes listed for only part of it):
1. L-Aspartate <=> 4-Phospho-L-aspartate. Reaction R00480 (lysC, VCM66_0505, VCM66_A0781, thrA, metL), as in step 1 of reaction sequence 10.
2. 4-Phospho-L-aspartate <=> L-Aspartate 4-semialdehyde. Reaction R02291 (asd, VCM66_2030), as in step 2 of reaction sequence 10.
3. L-Aspartate 4-semialdehyde <=> L-Homoserine. L-Homoserine + NAD+ <=> L-Aspartate 4-semialdehyde + NADH + H+ (R01773, EC 1.1.1.3). Catalysed by bifunctional aspartokinase / homoserine dehydrogenase 1: thrA; bifunctional aspartokinase / homoserine dehydrogenase 2: metL. Alternatively: L-Homoserine + NADP+ <=> L-Aspartate 4-semialdehyde + NADPH + H+ (R01775, EC 1.1.1.3). Catalysed by bifunctional aspartokinase / homoserine dehydrogenase 1: thrA; bifunctional aspartokinase / homoserine dehydrogenase 2: metL.
4. L-Homoserine <=> O-Succinyl-L-homoserine. Succinyl-CoA + L-Homoserine <=> CoA + O-Succinyl-L-homoserine (R01777, EC 2.3.1.46). Catalysed by homoserine O-succinyltransferase/O-acetyltransferase: metA (VCM66_1551).
5. O-Succinyl-L-homoserine <=> L-Cystathionine. O-Succinyl-L-homoserine + L-Cysteine <=> L-Cystathionine + Succinate (R03260, EC 2.5.1.48). Catalysed by cystathionine gamma-synthase: metB (VCM66_2603).
6. From the product of step 3: L-Homoserine <=> O-Phospho-L-homoserine. ATP + L-Homoserine <=> ADP + O-Phospho-L-homoserine (R01771, EC 2.7.1.39). Catalysed by homoserine kinase: thrB (VCM66_2286).
7. O-Phospho-L-homoserine <=> L-Cystathionine. Reaction R13363. No gene is listed for this step.
8. L-Cystathionine <=> L-Homocysteine. L-Cystathionine + H2O <=> L-Homocysteine + Ammonia + Pyruvate (R01286, EC 4.4.1.13). Catalysed by cysteine-S-conjugate beta-lyase: metC (VCM66_1611).
9. L-Homocysteine <=> L-Methionine. 5-Methyltetrahydrofolate + L-Homocysteine <=> Tetrahydrofolate + L-Methionine (R00946, EC 2.1.1.13). Catalysed by 5-methyltetrahydrofolate--homocysteine methyltransferase: metH (VCM66_0375). Alternatively: 5-Methyltetrahydropteroyltri-L-glutamate + L-Homocysteine <=> Tetrahydropteroyltri-L-glutamate + L-Methionine (R04405, EC 2.1.1.14). Catalysed by 5-methyltetrahydropteroyltriglutamate--homocysteine methyltransferase: metE (VCM66_1644).

Reaction sequence 12:
1. Cob(II)yrinate a,c diamide <=> Adenosyl cobyrinate a,c diamide. 2 ATP + 2 Cob(II)yrinate a,c diamide + [Reduced NADPH---hemoprotein reductase] <=> 2 Triphosphate + 2 Adenosyl cobyrinate a,c diamide + [Oxidized NADPH---hemoprotein reductase] (R12184, EC 2.5.1.17). Catalysed by cob(I)alamin adenosyltransferase: cobA (VCM66_0995).
2. Adenosyl cobyrinate a,c diamide <=> Adenosyl cobyrinate hexaamide. Adenosyl cobyrinate a,c diamide + 4 L-Glutamine + 4 ATP + 4 H2O <=> Adenosyl cobyrinate hexaamide + 4 L-Glutamate + 4 Orthophosphate + 4 ADP (R05225, EC 6.3.5.10). Catalysed by adenosylcobyric acid synthase: cobQ (VCM66_A0685).
3. Adenosyl cobyrinate hexaamide <=> Adenosyl cobinamide. ATP + Adenosyl cobyrinate hexaamide + (R)-1-Aminopropan-2-ol <=> ADP + Orthophosphate + Adenosyl cobinamide (R07302, EC 6.3.1.10). Catalysed by adenosylcobinamide-phosphate synthase: VCM66_2303.
4. Adenosyl cobinamide <=> Adenosyl cobinamide phosphate. Adenosyl cobinamide + ATP <=> Adenosyl cobinamide phosphate + ADP (R05221, EC 2.7.1.156). Catalysed by adenosylcobinamide kinase / adenosylcobinamide-phosphate guanylyltransferase: cobU (VCM66_1194). Alternatively: Adenosyl cobinamide + GTP <=> Adenosyl cobinamide phosphate + GDP (R06558, EC 2.7.1.156). Catalysed by adenosylcobinamide kinase / adenosylcobinamide-phosphate guanylyltransferase: cobU.
  Alternative to steps 3-4: Adenosyl cobyrinate hexaamide <=> Adenosyl cobinamide phosphate. Adenosyl cobyrinate hexaamide + D-1-Aminopropan-2-ol O-phosphate + ATP <=> Adenosyl cobinamide phosphate + ADP + Orthophosphate (R06529, EC 6.3.1.10). Catalysed by adenosylcobinamide-phosphate synthase: VCM66_2303.
5. Adenosyl cobinamide phosphate <=> Adenosine-GDP-cobinamide. Adenosyl cobinamide phosphate + GTP <=> Adenosine-GDP-cobinamide + Diphosphate (R05222, EC 2.7.7.62). Catalysed by adenosylcobinamide kinase / adenosylcobinamide-phosphate guanylyltransferase: cobU.
6. New starting compound: Dimethylbenzimidazole <=> N1-(5-Phospho-alpha-D-ribosyl)-5,6-dimethylbenzimidazole. Nicotinate D-ribonucleotide + Dimethylbenzimidazole <=> Nicotinate + N1-(5-Phospho-alpha-D-ribosyl)-5,6-dimethylbenzimidazole + H+ (R04148, EC 2.4.2.21). Catalysed by nicotinate-nucleotide--dimethylbenzimidazole phosphoribosyltransferase: cobT (VCM66_1192).
7. N1-(5-Phospho-alpha-D-ribosyl)-5,6-dimethylbenzimidazole <=> alpha-Ribazole. N1-(5-Phospho-alpha-D-ribosyl)-5,6-dimethylbenzimidazole + H2O <=> alpha-Ribazole + Orthophosphate (R04594, EC 3.1.3.73). Catalysed by alpha-ribazole phosphatase: VCM66_1195.
8. Adenosine-GDP-cobinamide + alpha-Ribazole <=> Cobamide coenzyme. Cobamide coenzyme + GMP <=> Adenosine-GDP-cobinamide + alpha-Ribazole (R05223, EC 2.7.8.26). Catalysed by adenosylcobinamide-GDP ribazoletransferase: cobS (VCM66_1193).

Reaction sequence 13:
1. GTP <=> 2,5-Diamino-6-(5-phospho-D-ribosylamino)pyrimidin-4(3H)-one. GTP + 4 H2O <=> Formate + 2,5-Diamino-6-(5-phospho-D-ribosylamino)pyrimidin-4(3H)-one + 2 Orthophosphate (R00425, EC 3.5.4.25). Catalysed by GTP cyclohydrolase II: ribA (VCM66_1218); 3,4-dihydroxy 2-butanone 4-phosphate synthase / GTP cyclohydrolase II: ribB_A (VCM66_2192).
2. 2,5-Diamino-6-(5-phospho-D-ribosylamino)pyrimidin-4(3H)-one <=> 5-Amino-6-(5'-phosphoribosylamino)uracil. 2,5-Diamino-6-(5-phospho-D-ribosylamino)pyrimidin-4(3H)-one + H2O <=> 5-Amino-6-(5'-phosphoribosylamino)uracil + Ammonia (R03459, EC 3.5.4.26). Catalysed by diaminohydroxyphosphoribosylaminopyrimidine deaminase / 5-amino-6-(5-phosphoribosylamino)uracil reductase: ribD (VCM66_2194).
3. 5-Amino-6-(5'-phosphoribosylamino)uracil <=> 5-Amino-6-(5'-phospho-D-ribitylamino)uracil. 5-Amino-6-(5'-phospho-D-ribitylamino)uracil + NADP+ <=> 5-Amino-6-(5'-phosphoribosylamino)uracil + NADPH + H+ (R03458, EC 1.1.1.193). Catalysed by diaminohydroxyphosphoribosylaminopyrimidine deaminase / 5-amino-6-(5-phosphoribosylamino)uracil reductase: ribD.
4. 5-Amino-6-(5'-phospho-D-ribitylamino)uracil <=> 5-Amino-6-(1-D-ribitylamino)uracil. 5-Amino-6-(5'-phospho-D-ribitylamino)uracil + H2O <=> 5-Amino-6-(1-D-ribitylamino)uracil + Orthophosphate (R07280, EC 3.1.3.104). Catalysed by FMN hydrolase / 5-amino-6-(5-phospho-D-ribitylamino)uracil phosphatase: VCM66_0129.
5. New starting compound: D-Ribulose 5-phosphate <=> L-3,4-Dihydroxybutan-2-one 4-phosphate. D-Ribulose 5-phosphate <=> L-3,4-Dihydroxybutan-2-one 4-phosphate + Formate (R07281, EC 4.1.99.12). Catalysed by 3,4-dihydroxy 2-butanone 4-phosphate synthase: ribB (VCM66_A1018); 3,4-dihydroxy 2-butanone 4-phosphate synthase / GTP cyclohydrolase II: ribB_A.
6. 5-Amino-6-(1-D-ribitylamino)uracil + L-3,4-Dihydroxybutan-2-one 4-phosphate <=> 6,7-Dimethyl-8-(D-ribityl)lumazine. 5-Amino-6-(1-D-ribitylamino)uracil + L-3,4-Dihydroxybutan-2-one 4-phosphate <=> 6,7-Dimethyl-8-(D-ribityl)lumazine + 2 H2O + Orthophosphate (R04457, EC 2.5.1.78). Catalysed by 6,7-dimethyl-8-ribityllumazine synthase: ribH (VCM66_2191).
7. 6,7-Dimethyl-8-(D-ribityl)lumazine <=> Riboflavin. 2 6,7-Dimethyl-8-(D-ribityl)lumazine <=> Riboflavin + 5-Amino-6-(1-D-ribitylamino)uracil (R00066, EC 2.5.1.9). Catalysed by riboflavin synthase: ribC (VCM66_2193).
8. Riboflavin <=> FMN. ATP + Riboflavin <=> ADP + FMN (R00549, EC 2.7.1.26). Catalysed by riboflavin kinase / FMN adenylyltransferase: ribF (VCM66_0639).
9. FMN <=> FAD. ATP + FMN <=> Diphosphate + FAD (R00161, EC 2.7.7.2). Catalysed by riboflavin kinase / FMN adenylyltransferase: ribF.

Reaction sequence 14:
1. Chorismate <=> Isochorismate (R01717, EC 5.4.4.2). Catalysed by isochorismate synthase: vibC (VCM66_0731); menaquinone-specific isochorismate synthase: menF (VCM66_1900).
2. Isochorismate <=> 2-Succinyl-5-enolpyruvyl-6-hydroxy-3-cyclohexene-1-carboxylate. Isochorismate + 2-Oxoglutarate <=> 2-Succinyl-5-enolpyruvyl-6-hydroxy-3-cyclohexene-1-carboxylate + CO2 (R08165, EC 2.2.1.9). Catalysed by 2-succinyl-5-enolpyruvyl-6-hydroxy-3-cyclohexene-1-carboxylate synthase: menD (VCM66_1899).
3. 2-Succinyl-5-enolpyruvyl-6-hydroxy-3-cyclohexene-1-carboxylate <=> (1R,6R)-6-Hydroxy-2-succinylcyclohexa-2,4-diene-1-carboxylate. 2-Succinyl-5-enolpyruvyl-6-hydroxy-3-cyclohexene-1-carboxylate <=> (1R,6R)-6-Hydroxy-2-succinylcyclohexa-2,4-diene-1-carboxylate + Pyruvate (R08166, EC 4.2.99.20). Catalysed by 2-succinyl-6-hydroxy-2,4-cyclohexadiene-1-carboxylate synthase: VCM66_1898.
4. (1R,6R)-6-Hydroxy-2-succinylcyclohexa-2,4-diene-1-carboxylate <=> 2-Succinylbenzoate. 2-Succinylbenzoate + H2O <=> (1R,6R)-6-Hydroxy-2-succinylcyclohexa-2,4-diene-1-carboxylate (R04031, EC 4.2.1.113). Catalysed by o-succinylbenzoate synthase: menC (VCM66_1896).
5. 2-Succinylbenzoate <=> 2-Succinylbenzoyl-CoA. ATP + 2-Succinylbenzoate + CoA <=> AMP + Diphosphate + 2-Succinylbenzoyl-CoA (R04030, EC 6.2.1.26). Catalysed by o-succinylbenzoate---CoA ligase: menE (VCM66_1895).
6. 2-Succinylbenzoyl-CoA <=> 1,4-Dihydroxy-2-naphthoyl-CoA. 2-Succinylbenzoyl-CoA <=> 1,4-Dihydroxy-2-naphthoyl-CoA + H2O (R07263, EC 4.1.3.36). Catalysed by naphthoate synthase: menB (VCM66_1897).
7. 1,4-Dihydroxy-2-naphthoyl-CoA <=> 1,4-Dihydroxy-2-naphthoate. 1,4-Dihydroxy-2-naphthoyl-CoA + H2O <=> 1,4-Dihydroxy-2-naphthoate + CoA (R07262, EC 3.1.2.28). Catalysed by 1,4-dihydroxy-2-naphthoyl-CoA hydrolase: VCM66_A0539.
8. 1,4-Dihydroxy-2-naphthoate + all-trans-Polyprenyl diphosphate <=> Demethylmenaquinol. all-trans-Polyprenyl diphosphate + 1,4-Dihydroxy-2-naphthoate <=> Demethylmenaquinol + Diphosphate + CO2 (R10757, EC 2.5.1.74). Catalysed by 1,4-dihydroxy-2-naphthoate polyprenyltransferase: menA (VCM66_2593).
9. Demethylmenaquinol <=> Menaquinol. Demethylmenaquinol + S-Adenosyl-L-methionine <=> Menaquinol + S-Adenosyl-L-homocysteine (R09736, EC 2.1.1.163). Catalysed by demethylmenaquinone methyltransferase / 2-methoxy-6-polyprenyl-1,4-benzoquinol methylase: ubiE (VCM66_0083).

Reaction sequence 15:
1. Chorismate <=> 4-Hydroxybenzoate. 4-Hydroxybenzoate + Pyruvate <=> Chorismate (R01302, EC 4.1.3.40). Catalysed by chorismate lyase: ubiC (VCM66_0095).
2. 4-Hydroxybenzoate + all-trans-Polyprenyl diphosphate <=> 4-Hydroxy-3-polyprenylbenzoate. all-trans-Polyprenyl diphosphate + 4-Hydroxybenzoate <=> 4-Hydroxy-3-polyprenylbenzoate + Diphosphate (R05000, EC 2.5.1.39). Catalysed by 4-hydroxybenzoate polyprenyltransferase: ubiA (VCM66_0094).
3. 4-Hydroxy-3-polyprenylbenzoate <=> 2-Polyprenylphenol. 2-Polyprenylphenol + CO2 <=> 4-Hydroxy-3-polyprenylbenzoate (R04985, EC 4.1.1.98). Catalysed by 4-hydroxy-3-polyprenylbenzoate decarboxylase: VCM66_0294; flavin prenyltransferase: ubiX (VCM66_2462).
4. 2-Polyprenylphenol <=> 2-Polyprenyl-6-hydroxyphenol. 2-Polyprenylphenol + NADPH + H+ + Oxygen <=> 2-Polyprenyl-6-hydroxyphenol + NADP+ + H2O (R08768, EC 1.14.13.240). Catalysed by 2-polyprenylphenol 6-hydroxylase: visC (VCM66_2397).
5. 2-Polyprenyl-6-hydroxyphenol <=> 2-Polyprenyl-6-methoxyphenol. 2-Polyprenyl-6-hydroxyphenol + S-Adenosyl-L-methionine <=> 2-Polyprenyl-6-methoxyphenol + S-Adenosyl-L-homocysteine (R08769, EC 2.1.1.222). Catalysed by 2-polyprenyl-6-hydroxyphenyl methylase / 3-demethylubiquinone-9 3-methyltransferase: ubiG (VCM66_1212).
6. 2-Polyprenyl-6-methoxyphenol <=> 2-Methoxy-6-all-trans-polyprenyl-1,4-benzoquinol. 2-Polyprenyl-6-methoxyphenol + Oxygen <=> 2-Methoxy-6-all-trans-polyprenyl-1,4-benzoquinol + H2O (R12658, EC 1.14.13.-). Catalysed by 2-octaprenyl-6-methoxyphenol hydroxylase: ubiH (VCM66_2398).
7. 2-Methoxy-6-all-trans-polyprenyl-1,4-benzoquinol <=> 5-Methoxy-2-methyl-3-(all-trans-polyprenyl)benzene-1,4-diol. S-Adenosyl-L-methionine + 2-Methoxy-6-all-trans-polyprenyl-1,4-benzoquinol <=> S-Adenosyl-L-homocysteine + 5-Methoxy-2-methyl-3-(all-trans-polyprenyl)benzene-1,4-diol (R09737, EC 2.1.1.201). Catalysed by demethylmenaquinone methyltransferase / 2-methoxy-6-polyprenyl-1,4-benzoquinol methylase: ubiE.
8. 5-Methoxy-2-methyl-3-(all-trans-polyprenyl)benzene-1,4-diol <=> 3-Demethylubiquinol. 5-Methoxy-2-methyl-3-(all-trans-polyprenyl)benzene-1,4-diol + Reduced acceptor + Oxygen <=> 3-Demethylubiquinol + Acceptor + H2O (R12067, EC 1.14.99.60). Catalysed by 3-demethoxyubiquinol 3-hydroxylase: VCM66_0919.
9. 3-Demethylubiquinol <=> Ubiquinol. S-Adenosyl-L-methionine + 3-Demethylubiquinol <=> S-Adenosyl-L-homocysteine + Ubiquinol (R12657, EC 2.1.1.64). Catalysed by 2-polyprenyl-6-hydroxyphenyl methylase / 3-demethylubiquinone-9 3-methyltransferase: ubiG.

Reaction sequence 16 (genes listed for only part of it):
1. Sulfur-carrier protein <=> Adenylyl-[sulfur-carrier protein]. Sulfur-carrier protein + ATP <=> Adenylyl-[sulfur-carrier protein] + Diphosphate (R07459, EC 2.7.7.73). Catalysed by sulfur carrier protein ThiS adenylyltransferase: thiF (VCM66_0063).
2. Adenylyl-[sulfur-carrier protein] <=> Thiocarboxy-[sulfur-carrier protein]. [Enzyme]-S-sulfanylcysteine + Adenylyl-[sulfur-carrier protein] + Reduced acceptor <=> AMP + Thiocarboxy-[sulfur-carrier protein] + [Enzyme]-cysteine + Acceptor (R07461, EC 2.8.1.4). Catalysed by tRNA uracil 4-sulfurtransferase: thiI (VCM66_0851).
3. New starting compound: L-Tyrosine <=> Iminoglycine. L-Tyrosine + S-Adenosyl-L-methionine + Reduced acceptor <=> Iminoglycine + 4-Cresol + 5'-Deoxyadenosine + L-Methionine + Acceptor (R10246, EC 4.1.99.19). Catalysed by 2-iminoacetate synthase: thiH (VCM66_0066).
4. 1-Deoxy-D-xylulose 5-phosphate + Iminoglycine + Thiocarboxy-[sulfur-carrier protein] <=> 2-[(2R,5Z)-2-Carboxy-4-methylthiazol-5(2H)-ylidene]ethyl phosphate. 1-Deoxy-D-xylulose 5-phosphate + Iminoglycine + Thiocarboxy-[sulfur-carrier protein] <=> 2-[(2R,5Z)-2-Carboxy-4-methylthiazol-5(2H)-ylidene]ethyl phosphate + Sulfur-carrier protein + 2 H2O (R10247, EC 2.8.1.10). Catalysed by thiazole synthase: thiG (VCM66_0065).
5. 2-[(2R,5Z)-2-Carboxy-4-methylthiazol-5(2H)-ylidene]ethyl phosphate <=> 2-(2-Carboxy-4-methylthiazol-5-yl)ethyl phosphate. Reaction R09977. No gene is listed for this step.
6. New starting compound: Aminoimidazole ribotide <=> 4-Amino-2-methyl-5-(phosphooxymethyl)pyrimidine. Aminoimidazole ribotide + S-Adenosyl-L-methionine <=> 4-Amino-2-methyl-5-(phosphooxymethyl)pyrimidine + 5'-Deoxyadenosine + L-Methionine + Formate + CO (R03472, EC 4.1.99.17). Catalysed by phosphomethylpyrimidine synthase: thiC (VCM66_0061).
7. 4-Amino-2-methyl-5-(phosphooxymethyl)pyrimidine <=> 4-Amino-5-hydroxymethyl-2-methylpyrimidine diphosphate. ATP + 4-Amino-2-methyl-5-(phosphooxymethyl)pyrimidine <=> ADP + 4-Amino-5-hydroxymethyl-2-methylpyrimidine diphosphate (R04509, EC 2.7.4.7). Catalysed by hydroxymethylpyrimidine/phosphomethylpyrimidine kinase: thiD (VCM66_1251).
8. 4-Amino-5-hydroxymethyl-2-methylpyrimidine diphosphate + 2-(2-Carboxy-4-methylthiazol-5-yl)ethyl phosphate <=> Thiamin monophosphate. 4-Amino-5-hydroxymethyl-2-methylpyrimidine diphosphate + 2-(2-Carboxy-4-methylthiazol-5-yl)ethyl phosphate <=> Thiamin monophosphate + Diphosphate + CO2 (R10712, EC 2.5.1.3). Catalysed by thiamine-phosphate pyrophosphorylase: thiE (VCM66_0062).
9. Thiamin monophosphate <=> Thiamin diphosphate. ATP + Thiamin monophosphate <=> ADP + Thiamin diphosphate (R00617, EC 2.7.4.16). Catalysed by thiamine-monophosphate kinase: thiL (VCM66_2189).

Reaction sequence 17:
1. ADP <=> dADP. dADP + Thioredoxin disulfide + H2O <=> Thioredoxin + ADP (R02017, EC 1.17.4.1). Catalysed by ribonucleoside-diphosphate reductase alpha chain: nrdA (VCM66_1211); ribonucleoside-diphosphate reductase beta chain: nrdB (VCM66_1210).
2. dADP <=> dATP. ATP + dADP <=> ADP + dATP (R01137, EC 2.7.4.6). Catalysed by nucleoside-diphosphate kinase: ndk (VCM66_0714).
3. New starting compound: GDP <=> dGDP. dGDP + Thioredoxin disulfide + H2O <=> GDP + Thioredoxin (R02019, EC 1.17.4.1). Catalysed by ribonucleoside-diphosphate reductase alpha chain: nrdA; ribonucleoside-diphosphate reductase beta chain: nrdB.
4. dGDP <=> dGTP. ATP + dGDP <=> ADP + dGTP (R01857, EC 2.7.4.6). Catalysed by nucleoside-diphosphate kinase: ndk.
5. New starting compound: CDP <=> dCDP. dCDP + Thioredoxin disulfide + H2O <=> Thioredoxin + CDP (R02024, EC 1.17.4.1). Catalysed by ribonucleoside-diphosphate reductase alpha chain: nrdA; ribonucleoside-diphosphate reductase beta chain: nrdB.
6. dCDP <=> dCTP. ATP + dCDP <=> ADP + dCTP (R02326, EC 2.7.4.6). Catalysed by nucleoside-diphosphate kinase: ndk.
7. New starting compound: UDP <=> dUDP. dUDP + Thioredoxin disulfide + H2O <=> Thioredoxin + UDP (R02018, EC 1.17.4.1). Catalysed by ribonucleoside-diphosphate reductase alpha chain: nrdA; ribonucleoside-diphosphate reductase beta chain: nrdB.
8. dUDP <=> dUTP. ATP + dUDP <=> ADP + dUTP (R02331, EC 2.7.4.6). Catalysed by nucleoside-diphosphate kinase: ndk.

Reaction sequence 18:
1. Oxaloacetate <=> Phosphoenolpyruvate. ATP + Oxaloacetate <=> ADP + Phosphoenolpyruvate + CO2 (R00341, EC 4.1.1.49). Catalysed by phosphoenolpyruvate carboxykinase (ATP): pckA (VCM66_2658).
2. Phosphoenolpyruvate <=> 2-Phospho-D-glycerate. 2-Phospho-D-glycerate <=> Phosphoenolpyruvate + H2O (R00658, EC 4.2.1.11). Catalysed by enolase 1/2/3: eno (VCM66_2370).
3. 2-Phospho-D-glycerate <=> 3-Phospho-D-glycerate (R01518, EC 5.4.2.12). Catalysed by 2,3-bisphosphoglycerate-independent phosphoglycerate mutase: yibO (VCM66_0320).

This pathway is Metabolic pathways - Vibrio cholerae O1 M66-2.
KEGG pathway vcm01100
